Path2Models BMID000000142241: Cyanoamino acid metabolism
Organism: Leptospirillum ferriphilum (strain ML-04)
1 reaction and 3 genes.
The model assigns no subsystems; reactions are grouped by the KEGG pathway of their KEGG reaction, so a group may be only a fragment of its pathway. Arrows are two-way because the pipeline did not curate directions.

1. 5,10-Methylenetetrahydrofolate:glycine hydroxymethyltransferase (MNXR2619_i), EC 2.1.2.1
   (6R)-5,10-methylenetetrahydrofolate + H2O + glycine <=> L-serine + (6S)-5,6,7,8-tetrahydrofolate  (intracellular)
   Genes: LFML04_2336 or LFML04_0211 or LFML04_2384

Genes: LFML04_2336, LFML04_0211, LFML04_2384